Pathway: Carbon fixation in photosynthetic organisms - Enterobacter sp. PGRG2
KEGG pathway enj00710
Organism: Enterobacter sp. PGRG2 (Prokaryotes > Bacteria > Enterobacteria > Enterobacter)
Genes are placed on KEGG's reference pathway by orthology. The organism may not use every step.
Class: Metabolism > Energy metabolism

[CAM (Crassulacean acid metabolism), dark (module M00168, complete in this genome)]
1. Phosphoenolpyruvate + CO2 => Oxaloacetate. Orthophosphate + Oxaloacetate <=> H2O + Phosphoenolpyruvate + CO2 (R00345, EC 4.1.1.31). Catalysed by phosphoenolpyruvate carboxylase: ppc (QRD42_05485).
2. Oxaloacetate => (S)-Malate. (S)-Malate + NAD+ <=> Oxaloacetate + NADH + H+ (R00342, EC 1.1.1.37). Catalysed by malate dehydrogenase: mdh (QRD42_02685).

[Reductive pentose phosphate cycle (Calvin cycle) (module M00165, partly present)]
1. CO2 + D-Ribulose 1,5-bisphosphate => 3-Phospho-D-glycerate. Reaction R00024. No gene is listed for this step.
2. 3-Phospho-D-glycerate => 3-Phospho-D-glyceroyl phosphate. ATP + 3-Phospho-D-glycerate <=> ADP + 3-Phospho-D-glyceroyl phosphate (R01512, EC 2.7.2.3). Catalysed by phosphoglycerate kinase: pgk (QRD42_01410).
3. 3-Phospho-D-glyceroyl phosphate => D-Glyceraldehyde 3-phosphate. D-Glyceraldehyde 3-phosphate + Orthophosphate + NAD+ <=> 3-Phospho-D-glyceroyl phosphate + NADH + H+ (R01061, EC 1.2.1.12). Catalysed by glyceraldehyde 3-phosphate dehydrogenase (phosphorylating): gapA (QRD42_13295), gap (QRD42_15830).
4. D-Glyceraldehyde 3-phosphate <=> Glycerone phosphate (R01015, EC 5.3.1.1). Catalysed by triosephosphate isomerase (TIM): tpiA (QRD42_05370).
5. D-Glyceraldehyde 3-phosphate + Glycerone phosphate => D-Fructose 1,6-bisphosphate. D-Fructose 1,6-bisphosphate <=> Glycerone phosphate + D-Glyceraldehyde 3-phosphate (R01068, EC 4.1.2.13). Catalysed by fructose-bisphosphate aldolase, class II: fbaA (QRD42_01405); fructose-bisphosphate aldolase, class I: fbaB (QRD42_17635).
6. D-Fructose 1,6-bisphosphate => D-Fructose 6-phosphate. D-Fructose 1,6-bisphosphate + H2O <=> D-Fructose 6-phosphate + Orthophosphate (R00762, EC 3.1.3.11). Catalysed by fructose-1,6-bisphosphatase II: glpX (QRD42_05390); fructose-1,6-bisphosphatase I: fbp (QRD42_07260).
7. D-Fructose 6-phosphate + D-Glyceraldehyde 3-phosphate <=> D-Erythrose 4-phosphate + D-Xylulose 5-phosphate (R01067, EC 2.2.1.1). Catalysed by transketolase: tkt (QRD42_08225), QRD42_18360, QRD42_18365, tkt (QRD42_18755).
8. D-Erythrose 4-phosphate + Glycerone phosphate => Sedoheptulose 1,7-bisphosphate. Sedoheptulose 1,7-bisphosphate <=> Glycerone phosphate + D-Erythrose 4-phosphate (R01829, EC 4.1.2.13). Catalysed by fructose-bisphosphate aldolase, class II: fbaA; fructose-bisphosphate aldolase, class I: fbaB.
9. From the product of step 7: D-Erythrose 4-phosphate + D-Fructose 6-phosphate => Sedoheptulose 7-phosphate + D-Glyceraldehyde 3-phosphate. Sedoheptulose 7-phosphate + D-Glyceraldehyde 3-phosphate <=> D-Erythrose 4-phosphate + D-Fructose 6-phosphate (R08575, EC 2.2.1.2). Catalysed by transaldolase: tal (QRD42_07925), tal (QRD42_18750).
10. From the product of step 8: Sedoheptulose 1,7-bisphosphate => Sedoheptulose 7-phosphate. Reaction R01845. No gene is listed for this step.
11. Sedoheptulose 7-phosphate + D-Glyceraldehyde 3-phosphate <=> D-Ribose 5-phosphate + D-Xylulose 5-phosphate (R01641, EC 2.2.1.1). Catalysed by transketolase: tkt, QRD42_18360, QRD42_18365.
12. D-Ribose 5-phosphate <=> D-Ribulose 5-phosphate (R01056, EC 5.3.1.6). Catalysed by ribose 5-phosphate isomerase A: rpiA (QRD42_01370).
13. From the product of step 11: D-Xylulose 5-phosphate => D-Ribulose 5-phosphate. D-Ribulose 5-phosphate <=> D-Xylulose 5-phosphate (R01529, EC 5.1.3.1). Catalysed by ribulose-phosphate 3-epimerase: rpe (QRD42_03430).
14. D-Ribulose 5-phosphate => D-Ribulose 1,5-bisphosphate. ATP + D-Ribulose 5-phosphate <=> ADP + D-Ribulose 1,5-bisphosphate (R01523, EC 2.7.1.19). Catalysed by phosphoribulokinase: QRD42_03345.

[Further reactions]
- Oxaloacetate => Phosphoenolpyruvate. ATP + Oxaloacetate <=> ADP + Phosphoenolpyruvate + CO2 (R00341, EC 4.1.1.49). Catalysed by phosphoenolpyruvate carboxykinase (ATP): pckA (QRD42_03510).
- (S)-Malate <=> Pyruvate + CO2. (S)-Malate + NADP+ <=> Pyruvate + CO2 + NADPH + H+ (R00216, EC 1.1.1.40). Catalysed by malate dehydrogenase (oxaloacetate-decarboxylating)(NADP+): maeB (QRD42_18745).

[Modules complete in this genome]
- CAM (Crassulacean acid metabolism), dark (M00168)
